HS (PaulineGHG/aucomana): citrate lyase activation
Organism: an organism or community that the file does not name
3 reactions and 3 genes.

1. triphosphoribosyl-dephospho-CoA synthase (2.7.8.25-RXN)
   3'-dephospho-CoA + ATP → 2'-(5''-triphospho-α-D-ribosyl)-3'-dephospho-CoA + adenine  (cytosol)
   Genes: EcHS_A0664

2. apo-citrate lyase phosphoribosyl-dephospho-CoA transferase (2.7.7.61-RXN)
   2'-(5''-triphospho-α-D-ribosyl)-3'-dephospho-CoA + an apo [citrate-lyase acyl-carrier protein] → a holo [citrate lyase acyl-carrier protein] + diphosphate  (cytosol)
   Genes: EcHS_A0665

3. [citrate (pro-3S)-lyase] ligase (CITC-RXN)
   a holo [citrate lyase acyl-carrier protein] + acetate + ATP → an acetyl-holo [citrate lyase acyl-carrier protein] + diphosphate + AMP  (cytosol)
   Genes: EcHS_A0669

Genes: EcHS_A0665, EcHS_A0664, EcHS_A0669